Biosynthesis of secondary metabolites - Cobetia sp. AM6 (part 1 of 3)
KEGG pathway cobe01110
Organism: Cobetia sp. AM6 (Prokaryotes > Bacteria > other Gammaproteobacteria > Cobetia)
The steps and any description are KEGG's general ones. This genome's genes are matched to them by orthology.
Class: Pathway map

Valine/isoleucine biosynthesis, pyruvate => valine / 2-oxobutanoate => isoleucine (module M00019, complete in this genome):
1) Pyruvate <=> (S)-2-Acetolactate. (S)-2-Acetolactate + CO2 <=> 2 Pyruvate (R00226, EC 2.2.1.6). Catalysed by acetolactate synthase I/II/III large subunit: ilvG (CLAM6_18820), CLAM6_18970, ilvI (CLAM6_32680); acetolactate synthase I/III small subunit: ilvH (CLAM6_32670).
2) (S)-2-Acetolactate <=> 3-Hydroxy-3-methyl-2-oxobutanoic acid (R05071, EC 1.1.1.86). Catalysed by ketol-acid reductoisomerase: ilvC (CLAM6_32650).
3) 3-Hydroxy-3-methyl-2-oxobutanoic acid <=> (R)-2,3-Dihydroxy-3-methylbutanoate. (R)-2,3-Dihydroxy-3-methylbutanoate + NADP+ <=> 3-Hydroxy-3-methyl-2-oxobutanoic acid + NADPH + H+ (R04440, EC 1.1.1.86). Catalysed by ketol-acid reductoisomerase: ilvC.
- Alternative to steps 2-3: (S)-2-Acetolactate => (R)-2,3-Dihydroxy-3-methylbutanoate. (R)-2,3-Dihydroxy-3-methylbutanoate + NADP+ <=> (S)-2-Acetolactate + NADPH + H+ (R04439, EC 1.1.1.86). Catalysed by ketol-acid reductoisomerase: ilvC.
4) (R)-2,3-Dihydroxy-3-methylbutanoate <=> 3-Methyl-2-oxobutanoic acid. (R)-2,3-Dihydroxy-3-methylbutanoate <=> 3-Methyl-2-oxobutanoic acid + H2O (R04441, EC 4.2.1.9). Catalysed by dihydroxy-acid dehydratase: ilvD (CLAM6_26230).
5) 3-Methyl-2-oxobutanoic acid <=> L-Valine. L-Valine + 2-Oxoglutarate <=> 3-Methyl-2-oxobutanoic acid + L-Glutamate (R01214, EC 2.6.1.42). Catalysed by branched-chain amino acid aminotransferase: ilvE (CLAM6_02930).
6) New starting compound: 2-Oxobutanoate <=> (S)-2-Aceto-2-hydroxybutanoate. Pyruvate + 2-Oxobutanoate <=> (S)-2-Aceto-2-hydroxybutanoate + CO2 (R08648, EC 2.2.1.6). Catalysed by acetolactate synthase I/II/III large subunit: ilvG, CLAM6_18970, ilvI; acetolactate synthase I/III small subunit: ilvH.
7) (S)-2-Aceto-2-hydroxybutanoate <=> (R)-3-Hydroxy-3-methyl-2-oxopentanoate (R05069, EC 1.1.1.86). Catalysed by ketol-acid reductoisomerase: ilvC.
8) (R)-3-Hydroxy-3-methyl-2-oxopentanoate <=> (R)-2,3-Dihydroxy-3-methylpentanoate. (R)-2,3-Dihydroxy-3-methylpentanoate + NADP+ <=> (R)-3-Hydroxy-3-methyl-2-oxopentanoate + NADPH + H+ (R05068, EC 1.1.1.86). Catalysed by ketol-acid reductoisomerase: ilvC.
9) (R)-2,3-Dihydroxy-3-methylpentanoate <=> (S)-3-Methyl-2-oxopentanoic acid. (R)-2,3-Dihydroxy-3-methylpentanoate <=> (S)-3-Methyl-2-oxopentanoic acid + H2O (R05070, EC 4.2.1.9). Catalysed by dihydroxy-acid dehydratase: ilvD.
10) (S)-3-Methyl-2-oxopentanoic acid <=> L-Isoleucine. L-Isoleucine + 2-Oxoglutarate <=> (S)-3-Methyl-2-oxopentanoic acid + L-Glutamate (R02199, EC 2.6.1.42). Catalysed by branched-chain amino acid aminotransferase: ilvE.

Histidine biosynthesis, PRPP => histidine (module M00026, complete in this genome):
1) 5-Phospho-alpha-D-ribose 1-diphosphate <=> 1-(5-Phospho-D-ribosyl)-ATP. 1-(5-Phospho-D-ribosyl)-ATP + Diphosphate <=> ATP + 5-Phospho-alpha-D-ribose 1-diphosphate (R01071, EC 2.4.2.17). Catalysed by ATP phosphoribosyltransferase: hisG (CLAM6_07030); ATP phosphoribosyltransferase regulatory subunit: hisZ (CLAM6_10730).
2) 1-(5-Phospho-D-ribosyl)-ATP <=> Phosphoribosyl-AMP. 1-(5-Phospho-D-ribosyl)-ATP + H2O <=> Phosphoribosyl-AMP + Diphosphate (R04035, EC 3.6.1.31). Catalysed by phosphoribosyl-ATP pyrophosphohydrolase: hisE (CLAM6_31260).
3) Phosphoribosyl-AMP <=> 5-(5-Phospho-D-ribosylaminoformimino)-1-(5-phosphoribosyl)-imidazole-4-carboxamide. Phosphoribosyl-AMP + H2O <=> 5-(5-Phospho-D-ribosylaminoformimino)-1-(5-phosphoribosyl)-imidazole-4-carboxamide (R04037, EC 3.5.4.19). Catalysed by phosphoribosyl-AMP cyclohydrolase: hisI (CLAM6_17290).
4) 5-(5-Phospho-D-ribosylaminoformimino)-1-(5-phosphoribosyl)-imidazole-4-carboxamide <=> N-(5'-Phospho-D-1'-ribulosylformimino)-5-amino-1-(5''-phospho-D-ribosyl)-4-imidazolecarboxamide (R04640, EC 5.3.1.16). Catalysed by phosphoribosylformimino-5-aminoimidazole carboxamide ribotide isomerase: hisA (CLAM6_02170).
5) N-(5'-Phospho-D-1'-ribulosylformimino)-5-amino-1-(5''-phospho-D-ribosyl)-4-imidazolecarboxamide <=> D-erythro-1-(Imidazol-4-yl)glycerol 3-phosphate. N-(5'-Phospho-D-1'-ribulosylformimino)-5-amino-1-(5''-phospho-D-ribosyl)-4-imidazolecarboxamide + L-Glutamine <=> D-erythro-1-(Imidazol-4-yl)glycerol 3-phosphate + 1-(5'-Phosphoribosyl)-5-amino-4-imidazolecarboxamide + L-Glutamate (R04558, EC 4.3.2.10). Catalysed by imidazole glycerol-phosphate synthase subunit HisF: hisF1 (CLAM6_02160); imidazole glycerol-phosphate synthase subunit HisH: hisH (CLAM6_02180).
6) D-erythro-1-(Imidazol-4-yl)glycerol 3-phosphate <=> 3-(Imidazol-4-yl)-2-oxopropyl phosphate. D-erythro-1-(Imidazol-4-yl)glycerol 3-phosphate <=> 3-(Imidazol-4-yl)-2-oxopropyl phosphate + H2O (R03457, EC 4.2.1.19). Catalysed by imidazoleglycerol-phosphate dehydratase: hisB (CLAM6_02190).
7) 3-(Imidazol-4-yl)-2-oxopropyl phosphate <=> L-Histidinol phosphate. L-Histidinol phosphate + 2-Oxoglutarate <=> 3-(Imidazol-4-yl)-2-oxopropyl phosphate + L-Glutamate (R03243, EC 2.6.1.9). Catalysed by histidinol-phosphate aminotransferase: CLAM6_00990, hisC (CLAM6_02050), CLAM6_13720.
8) L-Histidinol phosphate <=> L-Histidinol. L-Histidinol phosphate + H2O <=> L-Histidinol + Orthophosphate (R03013, EC 3.1.3.15). Catalysed by histidinol-phosphatase: CLAM6_27120, CLAM6_27610.
9) L-Histidinol <=> L-Histidinal. L-Histidinol + NAD+ <=> L-Histidinal + NADH + H+ (R03012, EC 1.1.1.23). Catalysed by histidinol dehydrogenase: hisD_1 (CLAM6_07040).
10) L-Histidinal <=> L-Histidine. L-Histidinal + H2O + NAD+ <=> L-Histidine + NADH + H+ (R01163, EC 1.1.1.23). Catalysed by histidinol dehydrogenase: hisD_1.

Riboflavin biosynthesis, plants and bacteria, GTP => riboflavin/FMN/FAD (module M00125, complete in this genome):
1) GTP <=> 2,5-Diamino-6-(5-phospho-D-ribosylamino)pyrimidin-4(3H)-one. GTP + 4 H2O <=> Formate + 2,5-Diamino-6-(5-phospho-D-ribosylamino)pyrimidin-4(3H)-one + 2 Orthophosphate (R00425, EC 3.5.4.25). Catalysed by GTP cyclohydrolase II: ribA (CLAM6_00520); 3,4-dihydroxy 2-butanone 4-phosphate synthase / GTP cyclohydrolase II: ribB (CLAM6_26310).
2) 2,5-Diamino-6-(5-phospho-D-ribosylamino)pyrimidin-4(3H)-one <=> 5-Amino-6-(5'-phosphoribosylamino)uracil. 2,5-Diamino-6-(5-phospho-D-ribosylamino)pyrimidin-4(3H)-one + H2O <=> 5-Amino-6-(5'-phosphoribosylamino)uracil + Ammonia (R03459, EC 3.5.4.26). Catalysed by diaminohydroxyphosphoribosylaminopyrimidine deaminase / 5-amino-6-(5-phosphoribosylamino)uracil reductase: ribD (CLAM6_26320).
3) 5-Amino-6-(5'-phosphoribosylamino)uracil <=> 5-Amino-6-(5'-phospho-D-ribitylamino)uracil. 5-Amino-6-(5'-phospho-D-ribitylamino)uracil + NADP+ <=> 5-Amino-6-(5'-phosphoribosylamino)uracil + NADPH + H+ (R03458, EC 1.1.1.193). Catalysed by diaminohydroxyphosphoribosylaminopyrimidine deaminase / 5-amino-6-(5-phosphoribosylamino)uracil reductase: ribD.
4) 5-Amino-6-(5'-phospho-D-ribitylamino)uracil <=> 5-Amino-6-(1-D-ribitylamino)uracil. 5-Amino-6-(5'-phospho-D-ribitylamino)uracil + H2O <=> 5-Amino-6-(1-D-ribitylamino)uracil + Orthophosphate (R07280, EC 3.1.3.104). Catalysed by FMN hydrolase / 5-amino-6-(5-phospho-D-ribitylamino)uracil phosphatase: CLAM6_01330.
5) New starting compound: D-Ribulose 5-phosphate <=> L-3,4-Dihydroxybutan-2-one 4-phosphate. D-Ribulose 5-phosphate <=> L-3,4-Dihydroxybutan-2-one 4-phosphate + Formate (R07281, EC 4.1.99.12). Catalysed by 3,4-dihydroxy 2-butanone 4-phosphate synthase / GTP cyclohydrolase II: ribB.
6) 5-Amino-6-(1-D-ribitylamino)uracil + L-3,4-Dihydroxybutan-2-one 4-phosphate <=> 6,7-Dimethyl-8-(D-ribityl)lumazine. 5-Amino-6-(1-D-ribitylamino)uracil + L-3,4-Dihydroxybutan-2-one 4-phosphate <=> 6,7-Dimethyl-8-(D-ribityl)lumazine + 2 H2O + Orthophosphate (R04457, EC 2.5.1.78). Catalysed by 6,7-dimethyl-8-ribityllumazine synthase: ribH1 (CLAM6_26300).
7) 6,7-Dimethyl-8-(D-ribityl)lumazine <=> Riboflavin. 2 6,7-Dimethyl-8-(D-ribityl)lumazine <=> Riboflavin + 5-Amino-6-(1-D-ribitylamino)uracil (R00066, EC 2.5.1.9). Catalysed by riboflavin synthase: ribE-1 (CLAM6_24220).
8) Riboflavin <=> FMN. ATP + Riboflavin <=> ADP + FMN (R00549, EC 2.7.1.26). Catalysed by riboflavin kinase / FMN adenylyltransferase: ribF (CLAM6_32940).
9) FMN <=> FAD. ATP + FMN <=> Diphosphate + FAD (R00161, EC 2.7.7.2). Catalysed by riboflavin kinase / FMN adenylyltransferase: ribF.

Ubiquinone biosynthesis, prokaryotes, chorismate (+ polyprenyl-PP) => ubiquinol (module M00117, complete in this genome):
1) Chorismate <=> 4-Hydroxybenzoate. 4-Hydroxybenzoate + Pyruvate <=> Chorismate (R01302, EC 4.1.3.40). Catalysed by chorismate lyase: ubiC (CLAM6_34380).
2) 4-Hydroxybenzoate + all-trans-Polyprenyl diphosphate <=> 4-Hydroxy-3-polyprenylbenzoate. all-trans-Polyprenyl diphosphate + 4-Hydroxybenzoate <=> 4-Hydroxy-3-polyprenylbenzoate + Diphosphate (R05000, EC 2.5.1.39). Catalysed by 4-hydroxybenzoate polyprenyltransferase: ubiA (CLAM6_34390).
3) 4-Hydroxy-3-polyprenylbenzoate <=> 2-Polyprenylphenol. 2-Polyprenylphenol + CO2 <=> 4-Hydroxy-3-polyprenylbenzoate (R04985, EC 4.1.1.98). Catalysed by 4-hydroxy-3-polyprenylbenzoate decarboxylase: ubiD (CLAM6_31390); flavin prenyltransferase: ubiX (CLAM6_08190).
4) 2-Polyprenylphenol <=> 2-Polyprenyl-6-hydroxyphenol. 2-Polyprenylphenol + NADPH + H+ + Oxygen <=> 2-Polyprenyl-6-hydroxyphenol + NADP+ + H2O (R08768, EC 1.14.13.240). Catalysed by 2-polyprenylphenol 6-hydroxylase: CLAM6_00300.
5) 2-Polyprenyl-6-hydroxyphenol <=> 2-Polyprenyl-6-methoxyphenol. 2-Polyprenyl-6-hydroxyphenol + S-Adenosyl-L-methionine <=> 2-Polyprenyl-6-methoxyphenol + S-Adenosyl-L-homocysteine (R08769, EC 2.1.1.222). Catalysed by 2-polyprenyl-6-hydroxyphenyl methylase / 3-demethylubiquinone-9 3-methyltransferase: ubiG (CLAM6_16970).
6) 2-Polyprenyl-6-methoxyphenol <=> 2-Methoxy-6-all-trans-polyprenyl-1,4-benzoquinol. 2-Polyprenyl-6-methoxyphenol + Oxygen <=> 2-Methoxy-6-all-trans-polyprenyl-1,4-benzoquinol + H2O (R12658, EC 1.14.13.-). Catalysed by 2-octaprenyl-6-methoxyphenol hydroxylase: ubiH (CLAM6_00290).
7) 2-Methoxy-6-all-trans-polyprenyl-1,4-benzoquinol <=> 5-Methoxy-2-methyl-3-(all-trans-polyprenyl)benzene-1,4-diol. S-Adenosyl-L-methionine + 2-Methoxy-6-all-trans-polyprenyl-1,4-benzoquinol <=> S-Adenosyl-L-homocysteine + 5-Methoxy-2-methyl-3-(all-trans-polyprenyl)benzene-1,4-diol (R09737, EC 2.1.1.201). Catalysed by demethylmenaquinone methyltransferase / 2-methoxy-6-polyprenyl-1,4-benzoquinol methylase: ubiE (CLAM6_31230).
8) 5-Methoxy-2-methyl-3-(all-trans-polyprenyl)benzene-1,4-diol <=> 3-Demethylubiquinol. 5-Methoxy-2-methyl-3-(all-trans-polyprenyl)benzene-1,4-diol + Reduced acceptor + Oxygen <=> 3-Demethylubiquinol + Acceptor + H2O (R12067, EC 1.14.99.60). Catalysed by 3-demethoxyubiquinol 3-hydroxylase: coq7 (CLAM6_03520).
9) 3-Demethylubiquinol <=> Ubiquinol. S-Adenosyl-L-methionine + 3-Demethylubiquinol <=> S-Adenosyl-L-homocysteine + Ubiquinol (R12657, EC 2.1.1.64). Catalysed by 2-polyprenyl-6-hydroxyphenyl methylase / 3-demethylubiquinone-9 3-methyltransferase: ubiG.

Heme biosynthesis, plants and bacteria, glutamate => heme (module M00121, complete in this genome):
1) L-Glutamate <=> L-Glutamyl-tRNA(Glu). tRNA(Glu) + L-Glutamate + ATP <=> L-Glutamyl-tRNA(Glu) + Diphosphate + AMP (R05578, EC 6.1.1.17). Catalysed by glutamyl-tRNA synthetase: gltX (CLAM6_05100).
2) L-Glutamyl-tRNA(Glu) <=> (S)-4-Amino-5-oxopentanoate. L-Glutamyl-tRNA(Glu) + NADPH + H+ <=> (S)-4-Amino-5-oxopentanoate + tRNA(Glu) + NADP+ (R04109, EC 1.2.1.70). Catalysed by glutamyl-tRNA reductase: hemA (CLAM6_06520).
3) (S)-4-Amino-5-oxopentanoate <=> 5-Aminolevulinate. 5-Aminolevulinate <=> (S)-4-Amino-5-oxopentanoate (R02272, EC 5.4.3.8). Catalysed by glutamate-1-semialdehyde 2,1-aminomutase: hemL (CLAM6_34820).
4) 5-Aminolevulinate <=> Porphobilinogen. 2 5-Aminolevulinate <=> Porphobilinogen + 2 H2O (R00036, EC 4.2.1.24). Catalysed by porphobilinogen synthase: CLAM6_31310.
5) Porphobilinogen <=> Hydroxymethylbilane. 4 Porphobilinogen + H2O <=> Hydroxymethylbilane + 4 Ammonia (R00084, EC 2.5.1.61). Catalysed by hydroxymethylbilane synthase: hemC (CLAM6_01400).
6) Hydroxymethylbilane <=> Uroporphyrinogen III. Hydroxymethylbilane <=> Uroporphyrinogen III + H2O (R03165, EC 4.2.1.75). Catalysed by uroporphyrinogen-III synthase: hemD (CLAM6_01410).
7) Uroporphyrinogen III <=> Coproporphyrinogen III. Uroporphyrinogen III <=> Coproporphyrinogen III + 4 CO2 (R03197, EC 4.1.1.37). Catalysed by uroporphyrinogen decarboxylase: hemE (CLAM6_00530).
8) Coproporphyrinogen III <=> Protoporphyrinogen IX. Coproporphyrinogen III + Oxygen <=> Protoporphyrinogen IX + 2 CO2 + 2 H2O (R03220, EC 1.3.3.3). Catalysed by coproporphyrinogen III oxidase: hemF (CLAM6_29590).
9) Protoporphyrinogen IX => Protoporphyrin. Protoporphyrinogen IX + 3 Acceptor <=> Protoporphyrin + 3 Reduced acceptor (R12605, EC 1.3.99.-). Catalysed by protoporphyrinogen IX oxidase: CLAM6_34800.
10) Protoporphyrin <=> Heme. Protoporphyrin + Fe2+ <=> Heme + 2 H+ (R00310, EC 4.98.1.1). Catalysed by protoporphyrin/coproporphyrin ferrochelatase: hemH1 (CLAM6_03370).

Siroheme biosynthesis, glutamyl-tRNA => siroheme (module M00846, complete in this genome):
1) L-Glutamyl-tRNA(Glu) <=> (S)-4-Amino-5-oxopentanoate. Reaction R04109 (hemA), as in step 2 of module M00121.
2) (S)-4-Amino-5-oxopentanoate <=> 5-Aminolevulinate. Reaction R02272 (hemL), as in step 3 of module M00121.
3) 5-Aminolevulinate <=> Porphobilinogen. Reaction R00036 (CLAM6_31310), as in step 4 of module M00121.
4) Porphobilinogen <=> Hydroxymethylbilane. Reaction R00084 (hemC), as in step 5 of module M00121.
5) Hydroxymethylbilane <=> Uroporphyrinogen III. Reaction R03165 (hemD), as in step 6 of module M00121.
6) Uroporphyrinogen III <=> Precorrin 2. 2 S-Adenosyl-L-methionine + Uroporphyrinogen III <=> 2 S-Adenosyl-L-homocysteine + Precorrin 2 (R03194, EC 2.1.1.107). Catalysed by uroporphyrin-III C-methyltransferase / precorrin-2 dehydrogenase / sirohydrochlorin ferrochelatase: CLAM6_07850; uroporphyrin-III C-methyltransferase: CLAM6_30280; uroporphyrin-III C-methyltransferase: CLAM6_01420.
7) Precorrin 2 <=> Sirohydrochlorin. Precorrin 2 + NAD+ <=> Sirohydrochlorin + NADH + H+ (R03947, EC 1.3.1.76). Catalysed by uroporphyrin-III C-methyltransferase / precorrin-2 dehydrogenase / sirohydrochlorin ferrochelatase: CLAM6_07850.
8) Sirohydrochlorin <=> Siroheme. Siroheme + 2 H+ <=> Fe2+ + Sirohydrochlorin (R02864, EC 4.99.1.4). Catalysed by uroporphyrin-III C-methyltransferase / precorrin-2 dehydrogenase / sirohydrochlorin ferrochelatase: CLAM6_07850.

Shikimate pathway, phosphoenolpyruvate + erythrose-4P => chorismate (module M00022, complete in this genome):
1) Phosphoenolpyruvate + D-Erythrose 4-phosphate <=> 2-Dehydro-3-deoxy-D-arabino-heptonate 7-phosphate. Phosphoenolpyruvate + D-Erythrose 4-phosphate + H2O <=> 2-Dehydro-3-deoxy-D-arabino-heptonate 7-phosphate + Orthophosphate (R01826, EC 2.5.1.54). Catalysed by 3-deoxy-7-phosphoheptulonate synthase: aroF-1 (CLAM6_09190), CLAM6_31340.
2) 2-Dehydro-3-deoxy-D-arabino-heptonate 7-phosphate <=> 3-Dehydroquinate. 2-Dehydro-3-deoxy-D-arabino-heptonate 7-phosphate <=> 3-Dehydroquinate + Orthophosphate (R03083, EC 4.2.3.4). Catalysed by 3-dehydroquinate synthase: aroB (CLAM6_31060).
3) 3-Dehydroquinate <=> 3-Dehydroshikimate. 3-Dehydroquinate <=> 3-Dehydroshikimate + H2O (R03084, EC 4.2.1.10). Catalysed by 3-dehydroquinate dehydratase II: aroQ (CLAM6_08110).
4) 3-Dehydroshikimate <=> Shikimate. Shikimate + NADP+ <=> 3-Dehydroshikimate + NADPH + H+ (R02413, EC 1.1.1.25). Catalysed by shikimate dehydrogenase: aroE (CLAM6_29580).
5) Shikimate <=> Shikimate 3-phosphate. ATP + Shikimate <=> ADP + Shikimate 3-phosphate (R02412, EC 2.7.1.71). Catalysed by shikimate kinase: aroK (CLAM6_31070).
6) Shikimate 3-phosphate <=> 5-O-(1-Carboxyvinyl)-3-phosphoshikimate. Phosphoenolpyruvate + Shikimate 3-phosphate <=> Orthophosphate + 5-O-(1-Carboxyvinyl)-3-phosphoshikimate (R03460, EC 2.5.1.19). Catalysed by cyclohexadieny/prephenate dehydrogenase / 3-phosphoshikimate 1-carboxyvinyltransferase: aroA (CLAM6_27270).
7) 5-O-(1-Carboxyvinyl)-3-phosphoshikimate <=> Chorismate. 5-O-(1-Carboxyvinyl)-3-phosphoshikimate <=> Chorismate + Orthophosphate (R01714, EC 4.2.3.5). Catalysed by chorismate synthase: aroC (CLAM6_10060).

Tryptophan biosynthesis, chorismate => tryptophan (module M00023, complete in this genome):
1) Chorismate <=> Anthranilate. Chorismate + Ammonia <=> Anthranilate + Pyruvate + H2O (R00985, EC 4.1.3.27). Catalysed by anthranilate synthase component I: CLAM6_06230; anthranilate synthase component II: trpG (CLAM6_06240). Alternatively: Chorismate + L-Glutamine <=> Anthranilate + Pyruvate + L-Glutamate (R00986, EC 4.1.3.27). Catalysed by anthranilate synthase component I: CLAM6_06230; anthranilate synthase component II: trpG.
2) Anthranilate <=> N-(5-Phospho-D-ribosyl)anthranilate. N-(5-Phospho-D-ribosyl)anthranilate + Diphosphate <=> Anthranilate + 5-Phospho-alpha-D-ribose 1-diphosphate (R01073, EC 2.4.2.18). Catalysed by anthranilate phosphoribosyltransferase: trpD (CLAM6_06250).
3) N-(5-Phospho-D-ribosyl)anthranilate <=> 1-(2-Carboxyphenylamino)-1-deoxy-D-ribulose 5-phosphate (R03509, EC 5.3.1.24). Catalysed by phosphoribosylanthranilate isomerase: trpF (CLAM6_10170).
4) 1-(2-Carboxyphenylamino)-1-deoxy-D-ribulose 5-phosphate <=> Indoleglycerol phosphate. 1-(2-Carboxyphenylamino)-1-deoxy-D-ribulose 5-phosphate <=> Indoleglycerol phosphate + CO2 + H2O (R03508, EC 4.1.1.48). Catalysed by indole-3-glycerol phosphate synthase: trpC (CLAM6_06260).
5) Indoleglycerol phosphate <=> L-Tryptophan. L-Serine + Indoleglycerol phosphate <=> L-Tryptophan + D-Glyceraldehyde 3-phosphate + H2O (R02722, EC 4.2.1.20). Catalysed by tryptophan synthase alpha chain: trpA (CLAM6_10310); tryptophan synthase beta chain: trpB (CLAM6_10300).

Threonine biosynthesis, aspartate => homoserine => threonine (module M00018, complete in this genome):
1) L-Aspartate <=> 4-Phospho-L-aspartate. ATP + L-Aspartate <=> ADP + 4-Phospho-L-aspartate (R00480, EC 2.7.2.4). Catalysed by aspartate kinase: CLAM6_30940.
2) 4-Phospho-L-aspartate <=> L-Aspartate 4-semialdehyde. L-Aspartate 4-semialdehyde + Orthophosphate + NADP+ <=> 4-Phospho-L-aspartate + NADPH + H+ (R02291, EC 1.2.1.11). Catalysed by aspartate-semialdehyde dehydrogenase: asd (CLAM6_10140).
3) L-Aspartate 4-semialdehyde <=> L-Homoserine. L-Homoserine + NAD+ <=> L-Aspartate 4-semialdehyde + NADH + H+ (R01773, EC 1.1.1.3). Catalysed by homoserine dehydrogenase: hom (CLAM6_32170). Alternatively: L-Homoserine + NADP+ <=> L-Aspartate 4-semialdehyde + NADPH + H+ (R01775, EC 1.1.1.3). Catalysed by homoserine dehydrogenase: hom.
4) L-Homoserine <=> O-Phospho-L-homoserine. ATP + L-Homoserine <=> ADP + O-Phospho-L-homoserine (R01771, EC 2.7.1.39). Catalysed by homoserine kinase type II: thrB (CLAM6_02310).
5) O-Phospho-L-homoserine <=> L-Threonine. O-Phospho-L-homoserine + H2O <=> L-Threonine + Orthophosphate (R01466, EC 4.2.3.1). Catalysed by threonine synthase: thrC (CLAM6_32160).

Pantothenate biosynthesis, valine/L-aspartate => pantothenate (module M00119, complete in this genome):
1) L-Valine <=> 3-Methyl-2-oxobutanoic acid. Reaction R01214 (ilvE), as in step 5 of module M00019.
2) 3-Methyl-2-oxobutanoic acid <=> 2-Dehydropantoate. 5,10-Methylenetetrahydrofolate + 3-Methyl-2-oxobutanoic acid + H2O <=> Tetrahydrofolate + 2-Dehydropantoate (R01226, EC 2.1.2.11). Catalysed by 3-methyl-2-oxobutanoate hydroxymethyltransferase: panB (CLAM6_01820).
3) 2-Dehydropantoate <=> (R)-Pantoate. (R)-Pantoate + NADP+ <=> 2-Dehydropantoate + NADPH + H+ (R02472, EC 1.1.1.169). Catalysed by 2-dehydropantoate 2-reductase: panE (CLAM6_07570).
4) New starting compound: L-Aspartate <=> beta-Alanine. L-Aspartate <=> beta-Alanine + CO2 (R00489, EC 4.1.1.11). Catalysed by aspartate 1-decarboxylase: panD (CLAM6_01800).
5) (R)-Pantoate + beta-Alanine <=> Pantothenate. ATP + (R)-Pantoate + beta-Alanine <=> AMP + Diphosphate + Pantothenate (R02473, EC 6.3.2.1). Catalysed by pantoate--beta-alanine ligase: panC (CLAM6_01810).

Leucine biosynthesis, 2-oxoisovalerate => 2-oxoisocaproate (module M00432, complete in this genome):
1) 3-Methyl-2-oxobutanoic acid + Acetyl-CoA <=> alpha-Isopropylmalate. alpha-Isopropylmalate + CoA <=> Acetyl-CoA + 3-Methyl-2-oxobutanoic acid + H2O (R01213, EC 2.3.3.13). Catalysed by 2-isopropylmalate synthase: leuA-2 (CLAM6_24630).
2) alpha-Isopropylmalate <=> (2R,3S)-3-Isopropylmalate. alpha-Isopropylmalate <=> 2-Isopropylmaleate + H2O (R03968, EC 4.2.1.33). Catalysed by 3-isopropylmalate/(R)-2-methylmalate dehydratase large subunit: leuC (CLAM6_10110); 3-isopropylmalate/(R)-2-methylmalate dehydratase small subunit: leuD (CLAM6_10120). Then: (2R,3S)-3-Isopropylmalate <=> 2-Isopropylmaleate + H2O (R04001, EC 4.2.1.33). Catalysed by 3-isopropylmalate/(R)-2-methylmalate dehydratase large subunit: leuC; 3-isopropylmalate/(R)-2-methylmalate dehydratase small subunit: leuD.
3) (2R,3S)-3-Isopropylmalate => 4-Methyl-2-oxopentanoate. (2R,3S)-3-Isopropylmalate + NAD+ <=> (2S)-2-Isopropyl-3-oxosuccinate + NADH + H+ (R04426, EC 1.1.1.85). Catalysed by 3-isopropylmalate dehydrogenase: leuB (CLAM6_10130). Then: 4-Methyl-2-oxopentanoate + CO2 <=> (2S)-2-Isopropyl-3-oxosuccinate (R01652). Non-enzymatic.

dTDP-L-Rha biosynthesis, Glc-1P => dTDP-L-Rha (module M00793, complete in this genome):
1) D-Glucose 1-phosphate <=> dTDP-glucose. dTTP + D-Glucose 1-phosphate <=> Diphosphate + dTDP-glucose (R02328, EC 2.7.7.24). Catalysed by glucose-1-phosphate thymidylyltransferase: rffH (CLAM6_21240), rfbA (CLAM6_21320).
2) dTDP-glucose <=> dTDP-4-oxo-6-deoxy-D-glucose. dTDP-glucose <=> dTDP-4-oxo-6-deoxy-D-glucose + H2O (R06513, EC 4.2.1.46). Catalysed by dTDP-glucose 4,6-dehydratase: rffG (CLAM6_21250).
3) dTDP-4-oxo-6-deoxy-D-glucose <=> dTDP-4-dehydro-beta-L-rhamnose (R06514, EC 5.1.3.13). Catalysed by dTDP-4-dehydrorhamnose 3,5-epimerase: CLAM6_21310.
4) dTDP-4-dehydro-beta-L-rhamnose <=> dTDP-L-rhamnose. dTDP-L-rhamnose + NADP+ <=> dTDP-4-dehydro-beta-L-rhamnose + NADPH + H+ (R02777, EC 1.1.1.133). Catalysed by dTDP-4-dehydrorhamnose reductase: CLAM6_21330, CLAM6_33220.

Cysteine biosynthesis, serine => cysteine (module M00021, complete in this genome):
1) L-Serine <=> O-Acetyl-L-serine. L-Serine + Acetyl-CoA <=> O-Acetyl-L-serine + CoA (R00586, EC 2.3.1.30). Catalysed by serine O-acetyltransferase: CLAM6_29390.
2) O-Acetyl-L-serine + Hydrogen sulfide <=> L-Cysteine. O-Acetyl-L-serine + Hydrogen sulfide <=> L-Cysteine + Acetate (R00897, EC 2.5.1.47). Catalysed by cysteine synthase: CLAM6_05480.

C5 isoprenoid biosynthesis, non-mevalonate pathway (module M00096, partly present):
1) D-Glyceraldehyde 3-phosphate + Pyruvate <=> 1-Deoxy-D-xylulose 5-phosphate. Pyruvate + D-Glyceraldehyde 3-phosphate <=> 1-Deoxy-D-xylulose 5-phosphate + CO2 (R05636, EC 2.2.1.7). Catalysed by 1-deoxy-D-xylulose-5-phosphate synthase: dxs (CLAM6_00480).
2) 1-Deoxy-D-xylulose 5-phosphate <=> 2-C-Methyl-D-erythritol 4-phosphate. 2-C-Methyl-D-erythritol 4-phosphate + NADP+ <=> 1-Deoxy-D-xylulose 5-phosphate + NADPH + H+ (R05688, EC 1.1.1.267). Catalysed by 1-deoxy-D-xylulose-5-phosphate reductoisomerase: dxr (CLAM6_31550).
3) 2-C-Methyl-D-erythritol 4-phosphate <=> 4-(Cytidine 5'-diphospho)-2-C-methyl-D-erythritol. 2-C-Methyl-D-erythritol 4-phosphate + CTP <=> 4-(Cytidine 5'-diphospho)-2-C-methyl-D-erythritol + Diphosphate (R05633, EC 2.7.7.60). Catalysed by 2-C-methyl-D-erythritol 4-phosphate cytidylyltransferase: ispD (CLAM6_26690).
4) 4-(Cytidine 5'-diphospho)-2-C-methyl-D-erythritol <=> 2-Phospho-4-(cytidine 5'-diphospho)-2-C-methyl-D-erythritol. 4-(Cytidine 5'-diphospho)-2-C-methyl-D-erythritol + ATP <=> 2-Phospho-4-(cytidine 5'-diphospho)-2-C-methyl-D-erythritol + ADP (R05634, EC 2.7.1.148). Catalysed by 4-diphosphocytidyl-2-C-methyl-D-erythritol kinase: ispE (CLAM6_06480).
5) 2-Phospho-4-(cytidine 5'-diphospho)-2-C-methyl-D-erythritol <=> 2-C-Methyl-D-erythritol 2,4-cyclodiphosphate. 2-Phospho-4-(cytidine 5'-diphospho)-2-C-methyl-D-erythritol <=> 2-C-Methyl-D-erythritol 2,4-cyclodiphosphate + CMP (R05637, EC 4.6.1.12). Catalysed by 2-C-methyl-D-erythritol 2,4-cyclodiphosphate synthase: ispF (CLAM6_26680).
6) 2-C-Methyl-D-erythritol 2,4-cyclodiphosphate <=> 1-Hydroxy-2-methyl-2-butenyl 4-diphosphate. 2-C-Methyl-D-erythritol 2,4-cyclodiphosphate + 2 Reduced ferredoxin <=> 1-Hydroxy-2-methyl-2-butenyl 4-diphosphate + H2O + 2 Oxidized ferredoxin (R08689, EC 1.17.7.1). Catalysed by (E)-4-hydroxy-3-methylbut-2-enyl-diphosphate synthase: ispG (CLAM6_29470). Alternatively: 1-Hydroxy-2-methyl-2-butenyl 4-diphosphate + H2O + Oxidized flavodoxin <=> 2-C-Methyl-D-erythritol 2,4-cyclodiphosphate + Reduced flavodoxin (R10859, EC 1.17.7.3). Catalysed by (E)-4-hydroxy-3-methylbut-2-enyl-diphosphate synthase: ispG.
7) 1-Hydroxy-2-methyl-2-butenyl 4-diphosphate <=> Isopentenyl diphosphate. 1-Hydroxy-2-methyl-2-butenyl 4-diphosphate + 2 Reduced ferredoxin + 2 H+ <=> Isopentenyl diphosphate + 2 Oxidized ferredoxin + H2O (R05884, EC 1.17.7.4). Catalysed by 4-hydroxy-3-methylbut-2-en-1-yl diphosphate reductase: ispH (CLAM6_32900).
8) Isopentenyl diphosphate <=> Dimethylallyl diphosphate. Reaction R01123. No gene is listed for this step.

Lysine biosynthesis, DAP aminotransferase pathway, aspartate => lysine (module M00527, partly present):
1) L-Aspartate <=> 4-Phospho-L-aspartate. Reaction R00480 (CLAM6_30940), as in step 1 of module M00018.
2) 4-Phospho-L-aspartate <=> L-Aspartate 4-semialdehyde. Reaction R02291 (asd), as in step 2 of module M00018.
